One subsystem of Community_model_SEED_model (cshenry/fba_tools), a genome-scale metabolic model of an organism or community that the file does not name: 14 reactions and 48 genes.
The model file names no subsystems; reactions are grouped by the subsystem or pathway that their identifiers have in BiGG, VMH, KEGG or MetaCyc, so a group may be only a fragment of its pathway.

1. N Acetyl beta alanine amidohydrolase c1, EC 3.5.1.21
   H2O + N-Acetyl-beta-alanine <=> Acetate + beta-Alanine  (cytosol_1)
   Genes: CCESR16_IDBA.bin.002.genome.CDS.2798

2. 3 aminopropanal NAD plus oxidoreductase c1, EC 1.2.1.-, 1.2.1.19, 1.2.1.3
   NADH + 2 H+ + beta-Alanine <=> H2O + NAD + 3-Aminopropanal  (cytosol_1)
   Genes: CCESR16_IDBA.bin.002.genome.CDS.2676 or CCESR16_IDBA.bin.002.genome.CDS.4225

3. Pantoate beta alanine ligase AMP forming c1, EC 6.3.2.1
   ATP + beta-Alanine + Pantoate => PPi + AMP + 2 H+ + PAN  (cytosol_1)
   Genes: CCESR16_IDBA.bin.002.genome.CDS.1489

4. 3 Hydroxypropionyl CoA hydro lyase c1, EC 4.2.1.116, 4.2.1.17
   3-Hydroxypropanoyl-CoA <=> H2O + Acrylyl-CoA  (cytosol_1)
   Genes: CCESR16_IDBA.bin.002.genome.CDS.1405

5. beta alanyl CoA ammonia lyase acryloyl CoA forming c1, EC 4.3.1.6
   beta-Alanyl-CoA <=> NH3 + Acrylyl-CoA  (cytosol_1)
   Genes: CCESR16_IDBA.bin.002.genome.CDS.3582

6. L aspartate 1 carboxy lyase beta alanine forming c1, EC 4.1.1.11, 4.1.1.15
   L-Aspartate + H+ => CO2 + beta-Alanine  (cytosol_1)
   Genes: CCESR16_IDBA.bin.002.genome.CDS.1488

7. 3 Oxopropanoate NAD plus oxidoreductase decarboxylating CoA acetylating c2, EC 1.2.1.18, 1.2.1.27
   NAD + CoA + 3-Oxopropanoate <=> NADH + CO2 + Acetyl-CoA  (cytosol_2)
   Genes: CCESR16_IDBA.bin.001.genome.CDS.6421 or CCESR16_IDBA.bin.001.genome.CDS.6443

8. rxn02261, EC 3.1.2.4
   CoA + 2 H+ + Hydracrylic acid <=> H2O + 3-Hydroxypropanoyl-CoA  (cytosol_2)
   Genes: CCESR16_IDBA.bin.001.genome.CDS.6446

9. 3 Hydroxypropionyl CoA hydro lyase c2, EC 4.2.1.116, 4.2.1.17
   3-Hydroxypropanoyl-CoA <=> H2O + Acrylyl-CoA  (cytosol_2)
   Genes: (CCESR16_IDBA.bin.001.genome.CDS.1547 or CCESR16_IDBA.bin.001.genome.CDS.1901 or CCESR16_IDBA.bin.001.genome.CDS.5618 or CCESR16_IDBA.bin.001.genome.CDS.3316 or CCESR16_IDBA.bin.001.genome.CDS.1060 or CCESR16_IDBA.bin.001.genome.CDS.3131 or CCESR16_IDBA.bin.001.genome.CDS.523 or CCESR16_IDBA.bin.001.genome.CDS.4902 or CCESR16_IDBA.bin.001.genome.CDS.913 or CCESR16_IDBA.bin.001.genome.CDS.789 or CCESR16_IDBA.bin.001.genome.CDS.1020 or CCESR16_IDBA.bin.001.genome.CDS.6305 or CCESR16_IDBA.bin.001.genome.CDS.3720 or CCESR16_IDBA.bin.001.genome.CDS.3213 or CCESR16_IDBA.bin.001.genome.CDS.3727 or CCESR16_IDBA.bin.001.genome.CDS.3127 or CCESR16_IDBA.bin.001.genome.CDS.1712 or CCESR16_IDBA.bin.001.genome.CDS.905 or CCESR16_IDBA.bin.001.genome.CDS.2487 or CCESR16_IDBA.bin.001.genome.CDS.2923 or CCESR16_IDBA.bin.001.genome.CDS.1947 or CCESR16_IDBA.bin.001.genome.CDS.4263 or CCESR16_IDBA.bin.001.genome.CDS.1105 or CCESR16_IDBA.bin.001.genome.CDS.3430 or CCESR16_IDBA.bin.001.genome.CDS.2821) or CCESR16_IDBA.bin.001.genome.CDS.2984

10. beta alanyl CoA ammonia lyase acryloyl CoA forming c2, EC 4.3.1.6
   beta-Alanyl-CoA <=> NH3 + Acrylyl-CoA  (cytosol_2)
   Genes: CCESR16_IDBA.bin.001.genome.CDS.3559

11. L Alanine 3 oxopropanoate aminotransferase c2, EC 2.6.1.18
   L-Alanine + 3-Oxopropanoate <=> Pyruvate + beta-Alanine  (cytosol_2)
   Genes: CCESR16_IDBA.bin.001.genome.CDS.98 or CCESR16_IDBA.bin.001.genome.CDS.5909

12. 3 aminopropanal NAD plus oxidoreductase c2, EC 1.2.1.-, 1.2.1.19, 1.2.1.3
   NADH + 2 H+ + beta-Alanine <=> H2O + NAD + 3-Aminopropanal  (cytosol_2)
   Genes: CCESR16_IDBA.bin.001.genome.CDS.2178 or CCESR16_IDBA.bin.001.genome.CDS.5248 or CCESR16_IDBA.bin.001.genome.CDS.1587 or CCESR16_IDBA.bin.001.genome.CDS.1309 or CCESR16_IDBA.bin.001.genome.CDS.2002 or CCESR16_IDBA.bin.001.genome.CDS.380 or CCESR16_IDBA.bin.001.genome.CDS.1430

13. Pantoate beta alanine ligase AMP forming c2, EC 6.3.2.1
   ATP + beta-Alanine + Pantoate => PPi + AMP + 2 H+ + PAN  (cytosol_2)
   Genes: CCESR16_IDBA.bin.001.genome.CDS.2650

14. L aspartate 1 carboxy lyase beta alanine forming c2, EC 4.1.1.11, 4.1.1.15
   L-Aspartate + H+ => CO2 + beta-Alanine  (cytosol_2)
   Genes: CCESR16_IDBA.bin.001.genome.CDS.4425

Subsystem: beta-Alanine metabolism